One subsystem of AGORA2 Streptococcus mutans TCI 249, a genome-scale metabolic model of Streptococcus mutans TCI 249, version 2.01: 14 reactions and 19 genes.

1. ATP:Sedoheptulose 1-Phosphotransferase, EC 2.7.1.3
   Sedoheptulose + ATP ⇌ Sedoheptulose 1-phosphate + ADP + H+  (cytosol)
   Genes: KAS_RS0105130
   KEGG R03819

2. Phosphopentomutase, EC 5.4.2.-, 5.4.2.2, 5.4.2.7
   alpha-D-Ribose 1-phosphate ⇌ alpha-D-Ribose 5-phosphate  (cytosol)
   Genes: WP_002263210.1 or KAS_RS0105595
   MetaNetX MNXR103115

3. Phosphoribosylpyrophosphate Synthetase, EC 2.7.6.1
   ATP + alpha-D-Ribose 5-phosphate ⇌ AMP + H+ + 5-Phospho-alpha-D-ribose 1-diphosphate  (cytosol)
   Genes: KAS_RS0104770 or KAS_RS0100135
   MetaNetX MNXR103215

4. Ribose-5-Phosphate Isomerase, EC 5.3.1.6
   alpha-D-Ribose 5-phosphate ⇌ D-ribulose 5-phosphate(2-)  (cytosol)
   Genes: KAS_RS0105600 or WP_002284292.1
   MetaNetX MNXR104084

5. Ribulose 5-Phosphate 3-Epimerase, EC 5.1.3.1
   D-ribulose 5-phosphate(2-) ⇌ D-xylulose 5-phosphate(2-)  (cytosol)
   Genes: (WP_002270334.1 or KAS_RS0101610) or (WP_002267185.1 or KAS_RS0106525)
   KEGG R01529; MetaNetX MNXR104083

6. Transketolase, EC 2.2.1.1
   alpha-D-Ribose 5-phosphate + D-xylulose 5-phosphate(2-) ⇌ Glyceraldehyde 3-phosphate + Sedoheptulose 7-phosphate  (cytosol)
   Genes: KAS_RS0101310 or WP_019319596.1
   MetaNetX MNXR104868

7. 2-Deoxy-D-ribose-5-phosphate acetaldehyde-lyase, EC 4.1.2.4
   2-deoxy-D-ribose 5-phosphate(2-) ⇌ Acetaldehyde + Glyceraldehyde 3-phosphate  (cytosol)
   Genes: KAS_RS0105115
   MetaNetX MNXR50871

8. Transaldolase, EC 2.2.1.2
   Glyceraldehyde 3-phosphate + Sedoheptulose 7-phosphate ⇌ D-Erythrose 4-phosphate + D-Fructose 6-phosphate  (cytosol)
   Genes: KAS_RS0102250 or (I6L88_RS07820 [WP_002262762.1] or WP_002267740.1)
   KEGG R01827; MetaNetX MNXR104715

9. Sedoheptulose 1,7-bisphosphate D-glyceraldehyde-3-phosphate-lyase, EC 4.1.2.13
   Sedoheptulose 1,7-bisphosphate ⇌ Dihydroxyacetone phosphate + D-Erythrose 4-phosphate  (cytosol)
   Genes: KAS_RS0100450
   MetaNetX MNXR2186

10. Transketolase, EC 2.2.1.1
   D-Erythrose 4-phosphate + D-xylulose 5-phosphate(2-) ⇌ D-Fructose 6-phosphate + Glyceraldehyde 3-phosphate  (cytosol)
   Genes: WP_019319596.1 or KAS_RS0101310
   KEGG R01830; MetaNetX MNXR104869

11. ATPSedoheptulose 7-phosphate 1-phosphotransferase, EC 2.7.1.11
   ATP + Sedoheptulose 7-phosphate → ADP + H+ + Sedoheptulose 1,7-bisphosphate  (cytosol)
   Genes: KAS_RS0105405
   MetaNetX MNXR4174

12. Xylitol Dehydrogenase (D-Xyulose-Forming), EC 1.1.1.9
   NAD+ + xylitol ⇌ H+ + NADH + D-xylulose  (cytosol)
   MetaNetX MNXR84426

13. Xylulokinase, EC 2.7.1.17
   ATP + D-xylulose → ADP + H+ + D-xylulose 5-phosphate(2-)  (cytosol)
   KEGG R01639; MetaNetX MNXR105255

14. 2-Deoxy-D-Ribose 1-Phosphate 1, 5-Phosphomutase Ec:5.4.2.7
   2-Deoxy-D-ribose 1-phosphate ⇌ 2-deoxy-D-ribose 5-phosphate(2-)  (cytosol)
   Genes: WP_002263210.1 or KAS_RS0105595
   MetaNetX MNXR4396

Genes: KAS_RS0105115, KAS_RS0100450, KAS_RS0105130, KAS_RS0105405, WP_002263210.1, KAS_RS0105595, KAS_RS0104770, KAS_RS0100135, WP_002270334.1, KAS_RS0101610, WP_002267185.1, KAS_RS0106525, KAS_RS0105600, WP_002284292.1, KAS_RS0102250, I6L88_RS07820, WP_002267740.1, KAS_RS0101310, WP_019319596.1

Subsystem: Pentose phosphate pathway